One subsystem of AGORA2 Streptococcus pneumoniae SPN032672, a genome-scale metabolic model of Streptococcus pneumoniae SPN032672, version 2.01: 11 reactions and 1 gene.

1. adenosylcobyric acid synthase (glutamine-hydrolysing), EC 6.3.5.10
   Adenosyl cobyrinate diamide + 4 ATP + 4 L-glutamine + 4 H2O => adenosyl-cobyric acid + 4 ADP + 4 L-glutamate + 4 H+ + 4 phosphate  (cytosol)
   Genes: 869311.3.575.peg
   MetaNetX MNXR81554

2. Cobinamide adenyltransferase, EC 2.5.1.17
   ATP + Cobinamide + H+ <=> Adenosyl cobinamide + triphosphate(5-)  (cytosol)
   MetaNetX MNXR81868

3. Adenosyl cobinamide kinase, EC 2.7.1.156
   Adenosyl cobinamide + ATP => Adenosyl cobinamide phosphate + ADP + H+  (cytosol)
   MetaNetX MNXR81559

4. Adenosyl cobinamide phosphate guanyltransferase, EC 2.7.1.156
   Adenosyl cobinamide phosphate + GTP + H+ => Adenosine-GDP-cobinamide + Diphosphate  (cytosol)
   MetaNetX MNXR356

5. Adenosylcobalamin 5-phosphate synthase, EC 3.1.3.73
   Adenosine-GDP-cobinamide + N1-(alpha-D-ribosyl)-5,6-dimethylbenzimidazole => Adenosylcobalamin + GMP + H+  (cytosol)
   MetaNetX MNXR81563

6. Oxygen Independent coproporphyrinogen-III oxidase, EC 1.3.99.22
   2 S-Adenosyl-L-methionine + Coproporphyrinogen III => 2 CO2 + 2 5-Deoxyadenosine + 2 L-methionine + Protoporphyrinogen IX  (cytosol)
   MetaNetX MNXR1273

7. protoporphyrinogen oxidase (anaerobic), EC 1.3.3.4
   3 Fumarate + Protoporphyrinogen IX => Protoporphyrin + 3 Succinate  (cytosol)
   MetaNetX MNXR69778

8. alpha-ribazole 5-phosphate phosphatase, EC 3.1.3.-
   N1-(5-Phospho-alpha-D-ribosyl)-5,6-dimethylbenzimidazole + H2O => phosphate + N1-(alpha-D-ribosyl)-5,6-dimethylbenzimidazole  (cytosol)
   MetaNetX MNXR4671

9. uroporphyrinogen methyltransferase, EC 2.1.1.107
   2 S-Adenosyl-L-methionine + Uroporphyrinogen III => 2 S-Adenosyl-L-homocysteine + dihydrosirohydrochlorin + H+  (cytosol)
   MetaNetX MNXR5286

10. sirohydrochlorin dehydrogenase (NAD), EC 1.3.1.76, 2.1.1.107
   dihydrosirohydrochlorin + NAD+ => H+ + NADH + sirohydrochlorin  (cytosol)
   MetaNetX MNXR69898

11. sirohydrochlorin ferrochelatase, EC 2.1.1.107, 1.3.1.76, 4.99.1.4
   Fe2+ + sirohydrochlorin => 3 H+ + Siroheme  (cytosol)
   MetaNetX MNXR69900

Subsystem: Vitamin B12 metabolism